One subsystem of E. coli iJR904 (bioasp/meneco-pp), a genome-scale metabolic model of an organism or community that the file does not name: 7 reactions.
The model file names no subsystems; reactions are grouped by the subsystem or pathway that their identifiers have in BiGG, VMH, KEGG or MetaCyc, so a group may be only a fragment of its pathway.

reaction | equation | compartment | EC | gene rule | PMID
Acetolactate synthase | H+ + 2 Pyruvate → CO2 + (S)-2-Acetolactate | cytosol | 2.2.1.6 | - | -
Ketol-acid reductoisomerase (2,3-dihydroxy-3-methylbutanoate) | (R)-2,3-Dihydroxy-3-methylbutanoate + Nicotinamide adenine dinucleotide phosphate ⇌ H+ + Nicotinamide adenine dinucleotide phosphate - reduced + (S)-2-Acetolactate | cytosol | 1.1.1.383, 1.1.1.86 | - | -
3-isopropylmalate dehydratase | 3-Carboxy-2-hydroxy-4-methylpentanoate ⇌ 2-Isopropylmaleate + H2O | cytosol | 4.2.1.33 | - | -
2-isopropylmalate hydratase | 2-Isopropylmaleate + H2O ⇌ 3-Carboxy-3-hydroxy-4-methylpentanoate | cytosol | 4.2.1.33 | - | -
Isoleucine transaminase | 2-Oxoglutarate + ile-L ⇌ glu-L + (S)-3-Methyl-2-oxopentanoate | cytosol | 2.6.1.42 | - | -
Leucine transaminase (irreversible) | 4-Methyl-2-oxopentanoate + glu-L → leu-L + 2-Oxoglutarate | cytosol | 2.6.1.42, 2.6.1.6, 2.6.1.67 | - | -
Valine transaminase | 2-Oxoglutarate + val-L ⇌ glu-L + 3-Methyl-2-oxobutanoate | cytosol | 2.6.1.42, 2.6.1.6 | - | -

Subsystem: Valine, leucine, and isoleucine metabolism